A KEGG organism pathway
Organism: Bacillus amyloliquefaciens IT-45 (Prokaryotes > Bacteria > Bacilli > Bacillus)
The steps and any description are KEGG's general ones. This genome's genes are matched to them by orthology.

Reaction sequence 1 (genes listed for only part of it):
1. Palmitoyl-CoA => trans-Hexadec-2-enoyl-CoA. Reaction R01279. No gene is listed for this step.
2. trans-Hexadec-2-enoyl-CoA <=> (S)-3-Hydroxyhexadecanoyl-CoA. (S)-3-Hydroxyhexadecanoyl-CoA <=> trans-Hexadec-2-enoyl-CoA + H2O (R04738, EC 4.2.1.17). Catalysed by enoyl-CoA hydratase: KSO_006250.
3. (S)-3-Hydroxyhexadecanoyl-CoA <=> 3-Oxopalmitoyl-CoA. (S)-3-Hydroxyhexadecanoyl-CoA + NAD+ <=> 3-Oxopalmitoyl-CoA + NADH + H+ (R04737, EC 1.1.1.35). Catalysed by 3-hydroxyacyl-CoA dehydrogenase: KSO_004185.
4. 3-Oxopalmitoyl-CoA <=> Tetradecanoyl-CoA + Acetyl-CoA. Tetradecanoyl-CoA + Acetyl-CoA <=> CoA + 3-Oxopalmitoyl-CoA (R03991, EC 2.3.1.16). Catalysed by acetyl-CoA acyltransferase: KSO_004190.
5. Tetradecanoyl-CoA => trans-Tetradec-2-enoyl-CoA. Reaction R03990. No gene is listed for this step.
6. trans-Tetradec-2-enoyl-CoA <=> (S)-3-Hydroxytetradecanoyl-CoA. (S)-3-Hydroxytetradecanoyl-CoA <=> trans-Tetradec-2-enoyl-CoA + H2O (R04740, EC 4.2.1.17). Catalysed by enoyl-CoA hydratase: KSO_006250.
7. (S)-3-Hydroxytetradecanoyl-CoA <=> 3-Oxotetradecanoyl-CoA. (S)-3-Hydroxytetradecanoyl-CoA + NAD+ <=> 3-Oxotetradecanoyl-CoA + NADH (R04739, EC 1.1.1.35). Catalysed by 3-hydroxyacyl-CoA dehydrogenase: KSO_004185.
8. 3-Oxotetradecanoyl-CoA <=> Lauroyl-CoA + Acetyl-CoA. Lauroyl-CoA + Acetyl-CoA <=> CoA + 3-Oxotetradecanoyl-CoA (R03858, EC 2.3.1.16). Catalysed by acetyl-CoA acyltransferase: KSO_004190.
9. Lauroyl-CoA => 2-trans-Dodecenoyl-CoA. Reaction R03857. No gene is listed for this step.
10. 2-trans-Dodecenoyl-CoA <=> (S)-3-Hydroxydodecanoyl-CoA. (S)-3-Hydroxydodecanoyl-CoA <=> 2-trans-Dodecenoyl-CoA + H2O (R04170, EC 4.2.1.17). Catalysed by enoyl-CoA hydratase: KSO_006250.
11. (S)-3-Hydroxydodecanoyl-CoA <=> 3-Oxododecanoyl-CoA. (S)-3-Hydroxydodecanoyl-CoA + NAD+ <=> 3-Oxododecanoyl-CoA + NADH + H+ (R04741, EC 1.1.1.35). Catalysed by 3-hydroxyacyl-CoA dehydrogenase: KSO_004185.
12. 3-Oxododecanoyl-CoA <=> Decanoyl-CoA + Acetyl-CoA. Decanoyl-CoA + Acetyl-CoA <=> CoA + 3-Oxododecanoyl-CoA (R04742, EC 2.3.1.16). Catalysed by acetyl-CoA acyltransferase: KSO_004190.
13. Decanoyl-CoA => trans-Dec-2-enoyl-CoA. Reaction R04754. No gene is listed for this step.
14. trans-Dec-2-enoyl-CoA <=> (S)-Hydroxydecanoyl-CoA. (S)-Hydroxydecanoyl-CoA <=> trans-Dec-2-enoyl-CoA + H2O (R04744, EC 4.2.1.17). Catalysed by enoyl-CoA hydratase: KSO_006250.
15. (S)-Hydroxydecanoyl-CoA <=> 3-Oxodecanoyl-CoA. (S)-Hydroxydecanoyl-CoA + NAD+ <=> 3-Oxodecanoyl-CoA + NADH + H+ (R04743, EC 1.1.1.35). Catalysed by 3-hydroxyacyl-CoA dehydrogenase: KSO_004185.
16. 3-Oxodecanoyl-CoA <=> Octanoyl-CoA + Acetyl-CoA. Octanoyl-CoA + Acetyl-CoA <=> CoA + 3-Oxodecanoyl-CoA (R03778, EC 2.3.1.16). Catalysed by acetyl-CoA acyltransferase: KSO_004190.
17. Octanoyl-CoA => trans-Oct-2-enoyl-CoA. Reaction R03777. No gene is listed for this step.
18. trans-Oct-2-enoyl-CoA <=> (S)-3-Hydroxyoctanoyl-CoA. (S)-3-Hydroxyoctanoyl-CoA <=> trans-Oct-2-enoyl-CoA + H2O (R04746, EC 4.2.1.17). Catalysed by enoyl-CoA hydratase: KSO_006250.
19. (S)-3-Hydroxyoctanoyl-CoA <=> 3-Oxooctanoyl-CoA. (S)-3-Hydroxyoctanoyl-CoA + NAD+ <=> 3-Oxooctanoyl-CoA + NADH + H+ (R04745, EC 1.1.1.35). Catalysed by 3-hydroxyacyl-CoA dehydrogenase: KSO_004185.
20. 3-Oxooctanoyl-CoA <=> Hexanoyl-CoA + Acetyl-CoA. Hexanoyl-CoA + Acetyl-CoA <=> CoA + 3-Oxooctanoyl-CoA (R04747, EC 2.3.1.16). Catalysed by acetyl-CoA acyltransferase: KSO_004190.
21. Hexanoyl-CoA => trans-Hex-2-enoyl-CoA. Reaction R04751. No gene is listed for this step.
22. trans-Hex-2-enoyl-CoA <=> (S)-Hydroxyhexanoyl-CoA. Reaction R04749. No gene is listed for this step.
23. (S)-Hydroxyhexanoyl-CoA <=> 3-Oxohexanoyl-CoA. (S)-Hydroxyhexanoyl-CoA + NAD+ <=> 3-Oxohexanoyl-CoA + NADH + H+ (R04748, EC 1.1.1.35). Catalysed by 3-hydroxyacyl-CoA dehydrogenase: KSO_004185.
24. 3-Oxohexanoyl-CoA <=> Butanoyl-CoA + Acetyl-CoA. Acetyl-CoA + Butanoyl-CoA <=> CoA + 3-Oxohexanoyl-CoA (R01177, EC 2.3.1.16, 2.3.1.9). Catalysed by acetyl-CoA C-acetyltransferase: KSO_008170, KSO_014590; acetyl-CoA acyltransferase: KSO_004190.
25. Butanoyl-CoA => Crotonoyl-CoA. Reaction R01175. No gene is listed for this step.
26. Crotonoyl-CoA <=> (S)-3-Hydroxybutanoyl-CoA. (S)-3-Hydroxybutanoyl-CoA <=> Crotonoyl-CoA + H2O (R03026, EC 4.2.1.17). Catalysed by enoyl-CoA hydratase: KSO_006250.
27. (S)-3-Hydroxybutanoyl-CoA <=> Acetoacetyl-CoA. (S)-3-Hydroxybutanoyl-CoA + NAD+ <=> Acetoacetyl-CoA + NADH + H+ (R01975, EC 1.1.1.35). Catalysed by 3-hydroxyacyl-CoA dehydrogenase: KSO_004185.
28. Acetoacetyl-CoA <=> Acetyl-CoA. 2 Acetyl-CoA <=> CoA + Acetoacetyl-CoA (R00238, EC 2.3.1.16, 2.3.1.9). Catalysed by acetyl-CoA C-acetyltransferase: KSO_008170, KSO_014590; acetyl-CoA acyltransferase: KSO_004190.

Further reactions:
* Hexadecanoic acid <=> Palmitoyl-CoA. ATP + Hexadecanoic acid + CoA <=> AMP + Palmitoyl-CoA + Diphosphate (R01280, EC 6.2.1.3). Catalysed by long-chain-fatty-acid---CoA ligase: KSO_014625, KSO_006240.
* Primary alcohol <=> Aldehyde. Primary alcohol + NAD+ <=> Aldehyde + NADH + H+ (R00623, EC 1.1.1.1). Catalysed by S-(hydroxymethyl)glutathione dehydrogenase / alcohol dehydrogenase: KSO_016805, KSO_017895; alcohol dehydrogenase, propanol-preferring: KSO_010635.
* Aldehyde <=> Fatty acid. Aldehyde + NAD+ + H2O <=> Fatty acid + NADH + H+ (R00631, EC 1.2.1.3). Catalysed by aldehyde dehydrogenase (NAD+): KSO_005720, KSO_000645, KSO_009835.
* Fatty acid => alpha-Hydroxy fatty acid. [Reduced NADPH---hemoprotein reductase] + Fatty acid + Oxygen <=> alpha-Hydroxy fatty acid + [Oxidized NADPH---hemoprotein reductase] + H2O (R04121, EC 1.14.14.1). Catalysed by cytochrome P450 / NADPH-cytochrome P450 reductase: KSO_016080, KSO_007250.

This pathway is Fatty acid degradation - Bacillus amyloliquefaciens IT-45.
KEGG pathway bami00071
Class: Metabolism > Lipid metabolism

Modules complete in this genome:
* beta-Oxidation, acyl-CoA synthesis (M00086)
